A KEGG organism pathway
Organism: Capnocytophaga sp. ARDL2 (Prokaryotes > Bacteria > Bacteroidota > Capnocytophaga)
Derived from the reference map by orthology, which does not show that the pathway is active here.
Only part of this genome's gene assignments is listed here.

Reactions
- 3-Phospho-D-glycerate => 3-Phospho-D-glyceroyl phosphate. ATP + 3-Phospho-D-glycerate <=> ADP + 3-Phospho-D-glyceroyl phosphate (R01512, EC 2.7.2.3). Catalysed by phosphoglycerate kinase: pgk (AB4865_02455).
- D-Glyceraldehyde 3-phosphate <=> Glycerone phosphate (R01015, EC 5.3.1.1). Catalysed by triosephosphate isomerase (TIM): tpiA (AB4865_08190).
- D-Fructose 1,6-bisphosphate => D-Fructose 6-phosphate. D-Fructose 1,6-bisphosphate + H2O <=> D-Fructose 6-phosphate + Orthophosphate (R00762, EC 3.1.3.11). Catalysed by fructose-1,6-bisphosphatase I: fbp (AB4865_03915).
- D-Erythrose 4-phosphate + D-Fructose 6-phosphate => Sedoheptulose 7-phosphate + D-Glyceraldehyde 3-phosphate. Sedoheptulose 7-phosphate + D-Glyceraldehyde 3-phosphate <=> D-Erythrose 4-phosphate + D-Fructose 6-phosphate (R08575, EC 2.2.1.2). Catalysed by transaldolase: fsa (AB4865_09690).
- D-Ribose 5-phosphate <=> D-Ribulose 5-phosphate (R01056, EC 5.3.1.6). Catalysed by ribose 5-phosphate isomerase B: rpiB (AB4865_01155).

The pathway described above: Carbon fixation in photosynthetic organisms - Capnocytophaga sp. ARDL2
KEGG pathway capa00710
Class: Metabolism > Energy metabolism
